beta-Alanine metabolism in Dechloromonas aromatica RCB
Subsystem of Dechloromonas_aromatica_RCB_SEED_model (elenagasl/regolith-fertilization-models), a genome-scale metabolic model of Dechloromonas aromatica RCB. It holds 5 reactions and 13 genes.
The model file names no subsystems; reactions are grouped by the subsystem or pathway that their identifiers have in BiGG, VMH, KEGG or MetaCyc, so a group may be only a fragment of its pathway.

reaction | equation | compartment | EC | gene rule | PMID
rxn02181_c0: 3-Hydroxypropionyl-CoA hydro-lyase | 3-Hydroxypropanoyl-CoA <=> H2O + Acrylyl-CoA | cytosol_0 | 4.2.1.116, 4.2.1.17 | fig|159087.6.peg.2097 or fig|159087.6.peg.974 or fig|159087.6.peg.1529 or fig|159087.6.peg.3998 or fig|159087.6.peg.2351 or fig|159087.6.peg.565 or fig|159087.6.peg.2347 | -
rxn02182_c0: beta alanyl CoA ammonia lyase acryloyl CoA forming | beta-Alanyl-CoA <=> NH3 + Acrylyl-CoA | cytosol_0 | 4.3.1.6 | fig|159087.6.peg.3661 | -
rxn00346_c0: L aspartate 1 carboxy lyase beta alanine forming | L-Aspartate + H+ => CO2 + beta-Alanine | cytosol_0 | 4.1.1.11, 4.1.1.15 | fig|159087.6.peg.3169 or fig|159087.6.peg.585 | -
rxn00653_c0: 3 aminopropanal NAD plus oxidoreductase | NADH + 2 H+ + beta-Alanine <=> H2O + NAD + 3-Aminopropanal | cytosol_0 | 1.2.1.-, 1.2.1.19, 1.2.1.3 | fig|159087.6.peg.681 or fig|159087.6.peg.1007 | -
rxn01791_c0: Pantoate beta alanine ligase AMP forming | ATP + beta-Alanine + Pantoate => PPi + AMP + 2 H+ + PAN | cytosol_0 | 6.3.2.1 | fig|159087.6.peg.3168 | -

Genes: fig|159087.6.peg.2097, fig|159087.6.peg.974, fig|159087.6.peg.1529, fig|159087.6.peg.3998, fig|159087.6.peg.2351, fig|159087.6.peg.565, fig|159087.6.peg.2347, fig|159087.6.peg.3661, fig|159087.6.peg.3169, fig|159087.6.peg.585, fig|159087.6.peg.681, fig|159087.6.peg.1007, fig|159087.6.peg.3168